Heme synthesis in Acinetobacter baumannii NIPH 1362
Subsystem of AGORA2 Acinetobacter baumannii NIPH 1362, a genome-scale metabolic model of Acinetobacter baumannii NIPH 1362, version 2.01. It holds 9 reactions and 8 genes.

1. Ferrochelatase, Cytosol (FCLTc)
   Fe2+ + Protoporphyrin => 2 proton + Protoheme  (cytosol)
   Genes: F982_RS17065

2. Heme O synthase (HEMEOS), EC 2.5.1.-
   Farnesyl diphosphate + Water + Protoheme => Heme O + Diphosphate  (cytosol)
   Genes: F982_RS07420

3. glutamate-1-semialdehyde aminotransferase (G1SAT), EC 5.4.3.8
   L-Glutamate 1-semialdehyde <=> 5-Amino-4-oxopentanoate  (cytosol)
   Genes: F982_RS05615

4. Porphobilinogen Synthase (PPBNGS), EC 4.2.1.24
   2 5-Amino-4-oxopentanoate => 2 Water + proton + Porphobilinogen  (cytosol)
   Genes: F982_RS14705

5. Hydroxymethylbilane Synthase (HMBS), EC 2.5.1.61, 4.3.1.8
   Water + 4 Porphobilinogen => Hydroxymethylbilane + 4 Ammonium  (cytosol)
   Genes: F982_RS17645

6. Uroporphyrinogen-Iii Synthase (UPP3S), EC 4.2.1.75
   Hydroxymethylbilane => Water + Uroporphyrinogen III  (cytosol)
   Genes: F982_RS17640

7. Uroporphyrinogen Decarboxylase (Uroporphyrinogen Iii) (UPPDC1), EC 4.1.1.37
   4 proton + Uroporphyrinogen III => 4 Carbon dioxide + Coproporphyrinogen III  (cytosol)
   Genes: F982_RS06100

8. Coproporphyrinogen Oxidase (O2 Required) (CPPPGO), EC 1.3.3.3
   Coproporphyrinogen III + 2 proton + O2 => 2 Carbon dioxide + 2 Water + Protoporphyrinogen IX  (cytosol)
   Genes: F982_RS20790

9. uroporphyrinogen decarboxylase (uroporphyrinogen I) (UPPDC2b), EC 4.1.1.37
   UroporphyrinogenI + 4 proton => 4 Carbon dioxide + Coproporphyrinogen I  (cytosol)
   Genes: F982_RS06100

Genes: F982_RS20790, F982_RS17065, F982_RS05615, F982_RS07420, F982_RS17645, F982_RS14705, F982_RS17640, F982_RS06100